Squalene and cholesterol synthesis in Staphylococcus aureus subsp aureus 3989
Subsystem of AGORA2 Staphylococcus aureus subsp aureus 3989, a genome-scale metabolic model of Staphylococcus aureus subsp aureus 3989, version 2.01. It holds 5 reactions and 6 genes.

1. Hydroxymethylglutaryl CoA synthase, EC 2.3.3.10
   CoA + H+ + Hydroxymethylglutaryl-CoA ⇌ Acetoacetyl-CoA + Acetyl-CoA + H2O  (cytosol)
   Genes: B706_RS14725 or B706_RS0111590

2. Mevalonate Kinase (ATP) Cytosol
   ATP + (R)-mevalonate → (R)-5-phosphonatomevalonate(3-) + ADP + H+  (cytosol)
   Genes: B706_RS0107765

3. Phosphomevalonate Kinase, Cytosol
   (R)-5-phosphonatomevalonate(3-) + ATP → (R)-5-Diphosphomevalonate + ADP  (cytosol)
   Genes: B706_RS0107775

4. Diphosphomevalonate Decarboxylase, Cytosol
   (R)-5-Diphosphomevalonate + ATP → ADP + CO2 + Isopentenyl diphosphate + phosphate  (cytosol)
   Genes: B706_RS0107770

5. Isopentenyl-Diphosphate D-Isomerase, EC 5.3.3.2
   Isopentenyl diphosphate ⇌ Dimethylallyl diphosphate  (cytosol)
   Genes: B706_RS0100720